Organism: Saccharomyces cerevisiae S288C
Source: YMDB

Proteins
Probable 1-acyl-sn-glycerol-3-phosphate acyltransferase (SLC1, YDL052C, P33333); Glycerol-3-phosphate O-acyltransferase 1 (GPT1, YBL011W, P32784); Glycerol-3-phosphate O-acyltransferase 2 (GPT2, YKR067W, P36148); Lysophospholipid acyltransferase (ALE1, YOR175C, Q08548); CDP-diacylglycerol--glycerol-3-phosphate 3-phosphatidyltransferase (PGS1, YCL004W, P25578); Phosphatidate cytidylyltransferase (CDS1, YBR029C, P38221); Cardiolipin synthase (CRD1, YDL142C, Q07560); Lipase 5 (TGL5, YOR081C, Q12043); Lipase 4 (TGL4, YKR089C, P36165); Phosphatidylglycerophosphatase GEP4, mitochondrial (GEP4, YHR100C, P38812); Taz1p (N1NWI7); Cld1p (N1P9W4); Mitochondrial distribution and morphology protein 35 (MDM35, YKL053C-A, O60200); Mitochondrial distribution and morphology protein 10 (MDM10, YAL010C, P18409); Maintenance of mitochondrial morphology protein 1 (MMM1, YLL006W, P41800); Mitochondrial distribution and morphology protein 34 (MDM34, YGL219C, P53083); Phosphatidate cytidylyltransferase, mitochondrial (TAM41, YGR046W, P53230); Protein UPS1, mitochondrial (UPS1, YLR193C, Q05776); Lysophosphatidic acid:oleoyl-CoA acyltransferase 1 (LOA1, YPR139C, Q06508); Mitochondrial distribution and morphology protein 12 (MDM12, YOL009C, Q92328)

Metabolites
Coenzyme A; Glycerol 3-phosphate; Pyrophosphate; LPA(16:0/0:0); Cytidine triphosphate; Palmityl-CoA; Dihydroxyacetone phosphate; Cytidine monophosphate; NADPH; NADP; hexadec-2-enoyl-CoA; palmitoyl-CoA; hydron; water; phosphate; PA(16:0/16:1(9Z)); CL(12:0/12:0/18:0/18:1(9Z)); 1-MLCL(0:0/12:0/12:0/18:0); 2-MLCL(12:0/12:0/18:0/0:0); CDP-DG(12:0/12:0); CDP-DG(18:0/18:1(9Z)); PA(12:0/12:0); PG(12:0/12:0); Glycerone phosphate; PGP(12:0/12:0)

Reactions of these enzymes among the pathway's metabolites
1. PA(12:0/12:0) + Hydrogen Ion + Cytidine triphosphate => Pyrophosphate + CDP-DG(12:0/12:0); enzyme: Phosphatidate cytidylyltransferase (CDS1), Phosphatidate cytidylyltransferase, mitochondrial (TAM41)
2. CDP-DG(12:0/12:0) + Glycerol 3-phosphate => PGP(12:0/12:0) + Hydrogen Ion + Cytidine monophosphate; enzyme: CDP-diacylglycerol--glycerol-3-phosphate 3-phosphatidyltransferase (PGS1)
3. PGP(12:0/12:0) + Water => Phosphate + PG(12:0/12:0); enzyme: Phosphatidylglycerophosphatase GEP4, mitochondrial (GEP4)
4. PG(12:0/12:0) + CDP-DG(18:0/18:1(9Z)) => Cytidine monophosphate + Hydrogen Ion + CL(12:0/12:0/18:0/18:1(9Z)); enzyme: Cardiolipin synthase (CRD1)
5. CL(12:0/12:0/18:0/18:1(9Z)) => 1-MLCL(0:0/12:0/12:0/18:0); enzyme: Cld1p (N1P9W4)
6. 2-MLCL(12:0/12:0/18:0/0:0) => CL(12:0/12:0/18:0/18:1(9Z)); enzyme: Taz1p (N1NWI7)

Pathway: Cardiolipin Biosynthesis CL(12:0/12:0/18:0/18:1(9Z)) (PW006003)